KBase model GCF_000819445.1: Pyrimidine metabolism
Organism: Corynebacterium humireducens NBRC 106098 = DSM 45392
33 reactions and 30 genes.
The model file names no subsystems; reactions are grouped by the subsystem or pathway that their identifiers have in BiGG, VMH, KEGG or MetaCyc, so a group may be only a fragment of its pathway.

1. ATP:CMP phosphotransferase (rxn00364_c0), EC 2.7.4.14, 2.7.4.25
   ATP + CMP + H+ ⇌ ADP + CDP  (cytosol)
   Genes: B842_RS06470

2. 2'-Deoxycytidine diphosphate:oxidized-thioredoxin 2'-oxidoreductase (rxn06076_c0), EC 1.17.4.1
   CDP + trdrd → H2O + dCDP + trdox  (cytosol)
   Genes: B842_RS10775 and B842_RS10770 and B842_RS09465

3. ATP:dCDP phosphotransferase (rxn01673_c0), EC 2.7.4.6
   ATP + dCDP ⇌ ADP + dCTP  (cytosol)
   Genes: B842_RS10140

4. ATP:dCMP phosphotransferase (rxn01219_c0), EC 2.7.4.14, 2.7.4.25
   ATP + H+ + dCMP ⇌ ADP + dCDP  (cytosol)
   Genes: B842_RS06470

5. NADPH:oxidized-thioredoxin oxidoreductase (rxn05289_c0), EC 1.6.4.5, 1.8.1.9
   NADPH + H+ + trdox ⇌ NADP + trdrd  (cytosol)
   Genes: B842_RS05875 and B842_RS12965

6. 2'-Deoxyuridine 5'-triphosphate:oxydized-thioredoxin 2'-oxidoreductase (rxn05235_c0), EC 1.17.4.2
   CTP + trdrd → H2O + dCTP + trdox  (cytosol)
   Genes: B842_RS01740

7. 2'-Deoxyuridine 5'-triphosphate:oxydized-thioredoxin 2'-oxidoreductase (rxn05236_c0), EC 1.17.4.2
   UTP + trdrd → H2O + dUTP + trdox  (cytosol)
   Genes: B842_RS01740

8. ATP:dUDP phosphotransferase (rxn01678_c0), EC 2.7.4.6
   ATP + dUDP ⇌ ADP + dUTP  (cytosol)
   Genes: B842_RS10140

9. dUTP nucleotidohydrolase (rxn01519_c0), EC 3.6.1.19, 3.6.1.23
   H2O + dUTP → PPi + 2 H+ + dUMP  (cytosol)
   Genes: B842_RS07695

10. 2'-Deoxyuridine 5'-monophosphate phosphohydrolase (rxn01521_c0), EC 3.1.3.5
   H2O + dUMP → Phosphate + Deoxyuridine  (cytosol)
   Genes: B842_RS04730 and B842_RS11120 and B842_RS07480

11. deoxyuridine:orthophosphate 2-deoxy-D-ribosyltransferase (rxn01799_c0), EC 2.4.2.1, 2.4.2.23, 2.4.2.3
   Phosphate + Deoxyuridine ⇌ Uracil + deoxyribose-1-phosphate  (cytosol)
   Genes: B842_RS08480

12. uracil hydro-lyase (adding D-ribose 5-phosphate;pseudouridine-5'-phosphate-forming) (rxn00776_c0), EC 3.2.-.-, 4.2.1.70
   Uracil + ribose-5-phosphate → H2O + Pseudouridine 5'-phosphate  (cytosol)
   Genes: (B842_RS02035 and B842_RS08140) or (B842_RS06465 and B842_RS08780 and B842_RS01590)

13. UMP:diphosphate phospho-alpha-D-ribosyltransferase (rxn00711_c0), EC 2.4.2.9
   Uracil + PRPP → PPi + H+ + UMP  (cytosol)
   Genes: B842_RS02490 and B842_RS07295

14. Uridine 5'-monophosphate phosphohydrolase (rxn00708_c0), EC 3.1.3.5
   H2O + UMP → Phosphate + Uridine  (cytosol)
   Genes: B842_RS04730 and B842_RS11120 and B842_RS07480

15. Cytidine aminohydrolase (rxn01368_c0), EC 3.5.4.5
   H2O + H+ + Cytidine ⇌ NH3 + Uridine  (cytosol)
   Genes: B842_RS08500

16. ATP:UMP phosphotransferase (rxn00119_c0), EC 2.7.4.14, 2.7.4.22, 2.7.4.4
   ATP + H+ + UMP → ADP + UDP  (cytosol)

17. thymidine:phosphate deoxy-alpha-D-ribosyltransferase (rxn01146_c0), EC 2.4.2.2, 2.4.2.4
   Phosphate + Thymidine ⇌ Thymine + deoxyribose-1-phosphate  (cytosol)
   Genes: B842_RS08495

18. 5,10-Methylenetetrahydrofolate:dUMP C-methyltransferase (rxn01520_c0), EC 2.1.1.45
   5-10-Methylenetetrahydrofolate + dUMP → dTMP + Dihydrofolate  (cytosol)
   Genes: B842_RS03620

19. Thymidylate 5'-phosphohydrolase (rxn01145_c0), EC 3.1.3.35, 3.1.3.5
   H2O + dTMP → Phosphate + Thymidine  (cytosol)
   Genes: B842_RS04730 and B842_RS11120 and B842_RS07480

20. ATP:dTMP phosphotransferase (rxn01513_c0), EC 2.7.4.12, 2.7.4.13, 2.7.4.9
   ATP + H+ + dTMP ⇌ ADP + dTDP  (cytosol)
   Genes: B842_RS02825

21. ATP:dTDP phosphotransferase (rxn01512_c0), EC 2.7.4.6
   ATP + dTDP ⇌ ADP + TTP  (cytosol)
   Genes: B842_RS10140

22. 2'-Deoxyuridine 5'-diphosphate:oxidized-thioredoxin 2'-oxidoreductase (rxn06075_c0), EC 1.17.4.1
   UDP + trdrd → H2O + dUDP + trdox  (cytosol)
   Genes: B842_RS10775 and B842_RS10770 and B842_RS09465

23. ATP:CDP phosphotransferase (rxn00409_c0), EC 2.7.4.6
   ATP + CDP ⇌ ADP + CTP  (cytosol)
   Genes: B842_RS10140

24. 2'-Deoxycytidine 5'-monophosphate phosphohydrolase (rxn01218_c0), EC 3.1.3.-, 3.1.3.5
   H2O + dCMP → Phosphate + Deoxycytidine  (cytosol)
   Genes: B842_RS04730 and B842_RS11120 and B842_RS07480

25. Deoxycytidine aminohydrolase (rxn01800_c0), EC 3.5.4.14, 3.5.4.5
   H2O + H+ + Deoxycytidine → NH3 + Deoxyuridine  (cytosol)
   Genes: B842_RS08500

26. Orotidine-5'-phosphate:diphosphate phospho-alpha-D-ribosyl-transferase (rxn01362_c0), EC 2.4.2.10
   PRPP + Orotate → PPi + H+ + Orotidylic acid  (cytosol)
   Genes: B842_RS11785

27. orotidine-5'-phosphate carboxy-lyase (UMP-forming) (rxn00710_c0), EC 4.1.1.23
   H+ + Orotidylic acid → CO2 + UMP  (cytosol)
   Genes: B842_RS07270

28. (S)-Dihydroorotate amidohydrolase (rxn01465_c0), EC 3.5.2.3
   H2O + S-Dihydroorotate ⇌ H+ + N-Carbamoyl-L-aspartate  (cytosol)
   Genes: B842_RS07285

29. Cytidine-5'-monophosphate phosphohydrolase (rxn00363_c0), EC 3.1.3.5, 3.1.3.91
   H2O + CMP → Phosphate + Cytidine  (cytosol)
   Genes: B842_RS04730 and B842_RS11120 and B842_RS07480

30. ITP:cytidine 5'-phosphotransferase (rxn00707_c0), EC 2.7.1.48
   ITP + Cytidine ⇌ CMP + H+ + IDP  (cytosol)
   Genes: B842_RS06470

31. hydrogen-carbonate:L-glutamine amido-ligase (ADP-forming, carbamate-phosphorylating) (rxn00414_c0), EC 6.3.5.5
   H2O + 2 ATP + L-Glutamine + H2CO3 → 2 ADP + Phosphate + L-Glutamate + 2 H+ + Carbamoylphosphate  (cytosol)
   Genes: B842_RS07280 and B842_RS07275

32. Carbamoyl-phosphate:L-aspartate carbamoyltransferase (rxn01018_c0), EC 2.1.3.2
   L-Aspartate + Carbamoylphosphate → Phosphate + H+ + N-Carbamoyl-L-aspartate  (cytosol)
   Genes: B842_RS07290

33. ATP:UDP phosphotransferase (rxn00117_c0), EC 2.7.4.6
   ATP + UDP ⇌ ADP + UTP  (cytosol)
   Genes: B842_RS10140

Genes: B842_RS06470, B842_RS10140, B842_RS04730, B842_RS11120, B842_RS07480, B842_RS01740, B842_RS07270, B842_RS11785, B842_RS07285, B842_RS08495, B842_RS02035, B842_RS08140, B842_RS06465, B842_RS08780, B842_RS01590, B842_RS02490, B842_RS07295, B842_RS07290, B842_RS07280, B842_RS07275, B842_RS08500, B842_RS10775, B842_RS10770, B842_RS09465, B842_RS08480, B842_RS07695, B842_RS02825, B842_RS05875, B842_RS12965, B842_RS03620